# Biosynthesis of nucleotide sugars - Acinetobacter soli
KEGG pathway asol01250
Organism: Acinetobacter soli (Prokaryotes > Bacteria > other Gammaproteobacteria > Acinetobacter)
Genes are placed on KEGG's reference pathway by orthology. The organism may not use every step.
Class: Pathway map

UDP-MurNAc biosynthesis, Fru-6P => UDP-MurNAc (module M00995, complete in this genome):
Step 1: D-Fructose 6-phosphate => D-Glucosamine 6-phosphate. L-Glutamine + D-Fructose 6-phosphate <=> L-Glutamate + D-Glucosamine 6-phosphate (R00768, EC 2.6.1.16). Catalysed by glutamine---fructose-6-phosphate transaminase (isomerizing): BEN76_12650.
Step 2: D-Glucosamine 6-phosphate => alpha-D-Glucosamine 1-phosphate. alpha-D-Glucosamine 1-phosphate <=> D-Glucosamine 6-phosphate (R02060, EC 5.4.2.10). Catalysed by phosphoglucosamine mutase: BEN76_12280.
Step 3: alpha-D-Glucosamine 1-phosphate => N-Acetyl-alpha-D-glucosamine 1-phosphate. Acetyl-CoA + alpha-D-Glucosamine 1-phosphate <=> CoA + N-Acetyl-alpha-D-glucosamine 1-phosphate (R05332, EC 2.3.1.157). Catalysed by bifunctional UDP-N-acetylglucosamine pyrophosphorylase / glucosamine-1-phosphate N-acetyltransferase: BEN76_12645.
Step 4: N-Acetyl-alpha-D-glucosamine 1-phosphate => UDP-N-acetyl-alpha-D-glucosamine. UTP + N-Acetyl-alpha-D-glucosamine 1-phosphate <=> Diphosphate + UDP-N-acetyl-alpha-D-glucosamine (R00416, EC 2.7.7.23). Catalysed by bifunctional UDP-N-acetylglucosamine pyrophosphorylase / glucosamine-1-phosphate N-acetyltransferase: BEN76_12645.
Step 5: UDP-N-acetyl-alpha-D-glucosamine => UDP-N-acetyl-3-(1-carboxyvinyl)-D-glucosamine. Phosphoenolpyruvate + UDP-N-acetyl-alpha-D-glucosamine <=> UDP-N-acetyl-3-(1-carboxyvinyl)-D-glucosamine + Orthophosphate (R00660, EC 2.5.1.7). Catalysed by UDP-N-acetylglucosamine 1-carboxyvinyltransferase: BEN76_10220.
Step 6: UDP-N-acetyl-3-(1-carboxyvinyl)-D-glucosamine => UDP-N-acetylmuramate. UDP-N-acetylmuramate + NAD+ <=> UDP-N-acetyl-3-(1-carboxyvinyl)-D-glucosamine + NADH + H+ (R03191, EC 1.3.1.98). Catalysed by UDP-N-acetylmuramate dehydrogenase: BEN76_05745. Alternatively: UDP-N-acetylmuramate + NADP+ <=> UDP-N-acetyl-3-(1-carboxyvinyl)-D-glucosamine + NADPH + H+ (R03192, EC 1.3.1.98). Catalysed by UDP-N-acetylmuramate dehydrogenase: BEN76_05745.

CMP-KDO biosynthesis, ribulose-5P => CMP-KDO (module M00063, complete in this genome):
Step 1: D-Ribulose 5-phosphate => D-Arabinose 5-phosphate. D-Arabinose 5-phosphate <=> D-Ribulose 5-phosphate (R01530, EC 5.3.1.13). Catalysed by arabinose-5-phosphate isomerase: BEN76_04205.
Step 2: D-Arabinose 5-phosphate => 3-Deoxy-D-manno-octulosonate 8-phosphate. 3-Deoxy-D-manno-octulosonate 8-phosphate + Orthophosphate <=> Phosphoenolpyruvate + D-Arabinose 5-phosphate + H2O (R03254, EC 2.5.1.55). Catalysed by 2-dehydro-3-deoxyphosphooctonate aldolase (KDO 8-P synthase): BEN76_05915.
Step 3: 3-Deoxy-D-manno-octulosonate 8-phosphate => 3-Deoxy-D-manno-octulosonate. 3-Deoxy-D-manno-octulosonate 8-phosphate + H2O <=> 3-Deoxy-D-manno-octulosonate + Orthophosphate (R03350, EC 3.1.3.45). Catalysed by 3-deoxy-D-manno-octulosonate 8-phosphate phosphatase (KDO 8-P phosphatase): BEN76_04210.
Step 4: 3-Deoxy-D-manno-octulosonate => CMP-3-deoxy-D-manno-octulosonate. CTP + 3-Deoxy-D-manno-octulosonate <=> Diphosphate + CMP-3-deoxy-D-manno-octulosonate (R03351, EC 2.7.7.38). Catalysed by 3-deoxy-manno-octulosonate cytidylyltransferase (CMP-KDO synthetase): BEN76_02770.

dTDP-L-Rha biosynthesis, Glc-1P => dTDP-L-Rha (module M00793, complete in this genome):
Step 1: D-Glucose 1-phosphate => dTDP-glucose. dTTP + D-Glucose 1-phosphate <=> Diphosphate + dTDP-glucose (R02328, EC 2.7.7.24). Catalysed by glucose-1-phosphate thymidylyltransferase: BEN76_13570.
Step 2: dTDP-glucose => dTDP-4-oxo-6-deoxy-D-glucose. dTDP-glucose <=> dTDP-4-oxo-6-deoxy-D-glucose + H2O (R06513, EC 4.2.1.46). Catalysed by dTDP-glucose 4,6-dehydratase: BEN76_13560.
Step 3: dTDP-4-oxo-6-deoxy-D-glucose <=> dTDP-4-dehydro-beta-L-rhamnose (R06514, EC 5.1.3.13). Catalysed by dTDP-4-dehydrorhamnose 3,5-epimerase: BEN76_13575.
Step 4: dTDP-4-dehydro-beta-L-rhamnose => dTDP-L-rhamnose. dTDP-L-rhamnose + NADP+ <=> dTDP-4-dehydro-beta-L-rhamnose + NADPH + H+ (R02777, EC 1.1.1.133). Catalysed by dTDP-4-dehydrorhamnose reductase: BEN76_13565.

UDP-GalNAcA biosynthesis, UDP-GlcNAc => UDP-GalNAcA (module M01036, complete in this genome):
Step 1: UDP-N-acetyl-alpha-D-glucosamine => UDP-N-acetyl-2-amino-2-deoxy-D-glucuronate. UDP-N-acetyl-alpha-D-glucosamine + 2 NAD+ + H2O <=> UDP-N-acetyl-2-amino-2-deoxy-D-glucuronate + 2 NADH + 2 H+ (R00421, EC 1.1.1.136). Catalysed by UDP-N-acetyl-D-glucosamine/UDP-N-acetyl-D-galactosamine dehydrogenase: BEN76_13600.
Step 2: UDP-N-acetyl-2-amino-2-deoxy-D-glucuronate <=> UDP-N-acetyl-D-galactosaminuronic acid (R08706, EC 5.1.3.45). Catalysed by UDP-N-acetylglucosamine/UDP-N-acetyl-alpha-D-glucosaminouronate 4-epimerase: BEN76_13605.
Step 3: From the substrate of step 1: UDP-N-acetyl-alpha-D-glucosamine <=> UDP-N-acetyl-D-galactosamine (R00418, EC 5.1.3.7). Catalysed by UDP-N-acetylglucosamine/UDP-N-acetyl-alpha-D-glucosaminouronate 4-epimerase: BEN76_13605.
Step 4: UDP-N-acetyl-D-galactosamine => UDP-N-acetyl-D-galactosaminuronic acid. UDP-N-acetyl-D-galactosamine + 2 NAD+ + H2O <=> UDP-N-acetyl-D-galactosaminuronic acid + 2 NADH + 2 H+ (R06894, EC 1.1.1.-). Catalysed by UDP-N-acetyl-D-glucosamine/UDP-N-acetyl-D-galactosamine dehydrogenase: BEN76_13600.

UDP-MurNAc biosynthesis, anhMurNAc => UDP-MurNAc (module M00996, complete in this genome):
Step 1: 1,6-Anhydro-N-acetyl-beta-muramate => N-Acetylmuramic acid 6-phosphate. ATP + 1,6-Anhydro-N-acetyl-beta-muramate + H2O <=> ADP + N-Acetylmuramic acid 6-phosphate (R12755, EC 2.7.1.170). Catalysed by anhydro-N-acetylmuramic acid kinase: BEN76_13105.
Step 2: N-Acetylmuramic acid 6-phosphate => N-Acetylmuramate. N-Acetylmuramic acid 6-phosphate + H2O <=> N-Acetylmuramate + Orthophosphate (R11785, EC 3.1.3.105). Catalysed by N-acetyl-D-muramate 6-phosphate phosphatase: BEN76_13455.
Step 3: N-Acetylmuramate => N-Acetylmuramic acid alpha-1-phosphate. N-Acetylmuramate + ATP <=> N-Acetylmuramic acid alpha-1-phosphate + ADP (R11024, EC 2.7.1.221). Catalysed by N-acetylmuramate 1-kinase: BEN76_02735.
Step 4: N-Acetylmuramic acid alpha-1-phosphate => UDP-N-acetylmuramate. N-Acetylmuramic acid alpha-1-phosphate + UTP <=> UDP-N-acetylmuramate + Diphosphate (R11025, EC 2.7.7.99). Catalysed by N-acetyl-alpha-D-muramate 1-phosphate uridylyltransferase: BEN76_02740.

UDP-Glc biosynthesis, Glc => UDP-Glc (module M00549, partly present):
Step 1: alpha-D-Glucose => alpha-D-Glucose 6-phosphate. Reaction R01786 or R02189. No gene is listed for this step.
Step 2: alpha-D-Glucose 6-phosphate => D-Glucose 1-phosphate. D-Glucose 1-phosphate <=> alpha-D-Glucose 6-phosphate (R00959, EC 5.4.2.2). Catalysed by phosphomannomutase / phosphoglucomutase: BEN76_09110.
Step 3: D-Glucose 1-phosphate => UDP-glucose. UTP + D-Glucose 1-phosphate <=> Diphosphate + UDP-glucose (R00289, EC 2.7.7.9). Catalysed by UTP--glucose-1-phosphate uridylyltransferase: BEN76_13655.

Further reactions:
* D-Mannose 6-phosphate <=> D-Mannose 1-phosphate (R01818, EC 5.4.2.8). Catalysed by phosphomannomutase: BEN76_13680; phosphomannomutase / phosphoglucomutase: BEN76_09110.
* UDP-glucose => UDP-glucuronate. UDP-glucose + H2O + 2 NAD+ <=> UDP-glucuronate + 2 NADH + 2 H+ (R00286, EC 1.1.1.22). Catalysed by UDPglucose 6-dehydrogenase: BEN76_13540, BEN76_13660.
* UDP-glucose <=> UDP-alpha-D-galactose (R00291, EC 5.1.3.2). Catalysed by UDP-glucose 4-epimerase: BEN76_05525, BEN76_13670.
* alpha-D-Glucose 6-phosphate <=> D-Fructose 6-phosphate (R13199, EC 5.3.1.9). Catalysed by glucose-6-phosphate isomerase: BEN76_13665.
* N-Acetyl-D-glucosamine => N-Acetyl-alpha-D-glucosamine 1-phosphate. N-Acetyl-D-glucosamine + ATP <=> N-Acetyl-alpha-D-glucosamine 1-phosphate + ADP (R08968, EC 2.7.1.162, 2.7.1.-). Catalysed by N-acetylmuramate 1-kinase: BEN76_02735.

Modules complete in this genome:
* CMP-KDO biosynthesis, ribulose-5P => CMP-KDO (M00063)
* dTDP-L-Rha biosynthesis, Glc-1P => dTDP-L-Rha (M00793)
* UDP-GlcNAc biosynthesis, prokaryotes, Fru-6P => UDP-GlcNAc (M00909)
* UDP-MurNAc biosynthesis, Fru-6P => UDP-MurNAc (M00995)
* UDP-GalNAcA biosynthesis, UDP-GlcNAc => UDP-GalNAcA (M01036)
* UDP-MurNAc biosynthesis, anhMurNAc => UDP-MurNAc (M00996)
